# Styrene degradation - Flavobacteriaceae bacterium 3519-10
KEGG pathway fba00643
Organism: Flavobacteriaceae bacterium 3519-10 (Prokaryotes > Bacteria > Bacteroidota > unclassified Flavobacteriaceae)
Genes are placed on KEGG's reference pathway by orthology. The organism may not use every step.
Class: Metabolism > Xenobiotics biodegradation and metabolism

Reactions:
* Homogentisate => 4-Maleylacetoacetate. Homogentisate + Oxygen <=> 4-Maleylacetoacetate (R02519, EC 1.13.11.5). Catalysed by homogentisate 1,2-dioxygenase: FIC_00449.
* 4-Fumarylacetoacetate => Fumarate + Acetoacetate. Acetoacetate + Fumarate <=> 4-Fumarylacetoacetate + H2O (R01364, EC 3.7.1.2). Catalysed by fumarylacetoacetase: FIC_00442.
